A KEGG organism pathway
Organism: Enterobacter ludwigii EN-119 (Prokaryotes > Bacteria > Enterobacteria > Enterobacter)
Derived from the reference map by orthology, which does not show that the pathway is active here.

[Genes]
- BH714_01090: molecular chaperone HtpG [K04079]
- BH714_02290: tRNA-Met [K14230]
- BH714_02310: tRNA-Met [K14230]
- BH714_19935: tRNA-Met [K14230]
- BH714_20505: tRNA-Met [K14230]
- BH714_21690: tRNA-Met [K14230]
- BH714_21695: tRNA-Met [K14230]
- BH714_21700: tRNA-Met [K14230]
- BH714_18055: molecular chaperone DnaK [K04043]
- BH714_16390: chaperonin GroL [K04077; EC 5.6.1.7]
- BH714_08975: transporter [K07232; EC 4.3.2.7]

This pathway is Integrated stress response (ISR) signaling pathway - Enterobacter ludwigii EN-119.
KEGG pathway elg04156
Class: Cellular Processes > Cell growth and death
